One subsystem of Chlamydomonas reinhardtii strain CC-503_GCF_000002595.2.seed (wupeng1998/PEAR), a genome-scale metabolic model of Chlamydomonas reinhardtii: 7 reactions and 19 genes.
The model file names no subsystems; reactions are grouped by the subsystem or pathway that their identifiers have in BiGG, VMH, KEGG or MetaCyc, so a group may be only a fragment of its pathway.

1. 5-oxo-L-proline amidohydrolase (ATP-hydrolysing), EC 3.5.2.9
   2 H2O + ATP + 5-Oxoproline -> ADP + Phosphate + L-Glutamate + H+  (cytosol)
   Genes: XP_042922643.1 or XP_042922643.1

2. L-Glutamate:L-cysteine gamma-ligase (ADP-forming), EC 6.3.2.2
   ATP + L-Glutamate + L-Cysteine -> ADP + Phosphate + H+ + gamma-Glutamylcysteine  (cytosol)
   Genes: XP_001701647.1

3. gamma-L-Glutamyl-L-cysteine:glycine ligase (ADP-forming), EC 6.3.2.3
   ATP + Glycine + gamma-Glutamylcysteine -> ADP + Phosphate + GSH + H+  (cytosol)
   Genes: XP_042914503.1

4. Glutathione:hydrogen-peroxide oxidoreductase, EC 1.11.1.9
   H2O2 + 2 GSH -> 2 H2O + Oxidized glutathione  (cytosol)
   Genes: XP_042920188.1 or XP_001693150.1 or XP_042920187.1 or XP_001698575.1

5. glutathione:NADP+ oxidoreductase, EC 1.6.4.2, 1.8.1.7
   NADP + 2 GSH <-> NADPH + H+ + Oxidized glutathione  (cytosol)
   Genes: XP_042921276.1 or XP_001696579.2 or XP_001696072.2

6. glutathione gamma-glutamylaminopeptidase, EC 2.3.2.2, 3.4.19.13
   H2O + GSH <-> L-Glutamate + Cys-Gly  (cytosol)
   Genes: XP_042914328.1

7. L-cysteinylglycine dipeptidase, EC 3.4.11.1, 3.4.11.2, 3.4.11.23
   H2O + Cys-Gly <-> Glycine + L-Cysteine  (cytosol)
   Genes: XP_001695426.1 or XP_001698229.1 or XP_001697738.1 or XP_001700275.2 or XP_042916900.1 or XP_042925146.1 or XP_042915018.1 or XP_042925145.1

Genes: XP_042914503.1, XP_001701647.1, XP_001695426.1, XP_001698229.1, XP_001697738.1, XP_001700275.2, XP_042916900.1, XP_042925146.1, XP_042915018.1, XP_042925145.1, XP_042920188.1, XP_001693150.1, XP_042920187.1, XP_001698575.1, XP_042914328.1, XP_042921276.1, XP_001696579.2, XP_001696072.2, XP_042922643.1

Subsystem: Glutathione metabolism